One subsystem of Pseudomonas_SEED_model (YongNie-PKU/GSMM-models), a genome-scale metabolic model of an organism or community that the file does not name: 10 reactions and 13 genes.
The model file names no subsystems; reactions are grouped by the subsystem or pathway that their identifiers have in BiGG, VMH, KEGG or MetaCyc, so a group may be only a fragment of its pathway.

1. L-Arabinono-1,4-lactone lactonohydrolase, EC 3.1.1.15
   H2O + L-Arabinono-1,4-lactone -> H+ + L-Arabinonate  (cytosol_0)
   Genes: QKJ35018.1

2. L-Arabinonate hydro-lyase, EC 4.2.1.25
   L-Arabinonate -> H2O + 2-Dehydro-3-deoxy-L-pentonate  (cytosol_0)
   Genes: QKJ35829.1

3. 2-Dehydro-3-deoxy-L-arabinonate hydro-lyase, EC 4.2.1.141, 4.2.1.43
   2-Dehydro-3-deoxy-L-pentonate -> H2O + 2,5-Dioxopentanoate  (cytosol_0)
   Genes: QKJ33586.1 or QKJ33587.1

4. galactarate hydro lyase 5 dehydro 4 deoxy D glucarate forming, EC 4.2.1.42
   D-Mucic acid -> H2O + 5-Dehydro-4-deoxy-D-glucarate  (cytosol_0)
   Genes: QKJ34319.1 or QKJ33777.1 or QKJ36937.1

5. 5-Dehydro-4-deoxy-D-glucarate hydro-lyase (decarboxylating), EC 4.2.1.41
   H+ + 5-Dehydro-4-deoxy-D-glucarate -> H2O + CO2 + 2,5-Dioxopentanoate  (cytosol_0)
   Genes: QKJ34316.1 or QKJ37041.1

6. rxn07488, EC 5.1.3.-
   GDP-L-gulose <-> GDP-L-galactose  (cytosol_0)
   Genes: QKJ36938.1

7. rxn07493, EC 2.7.7.-, 2.7.7.69
   Phosphate + H+ + GDP-L-galactose <-> GDP + L-Galactose 1-phosphate  (cytosol_0)
   Genes: QKJ34010.1

8. D-Glucuronolactone:NAD+ oxidoreductase, EC 1.2.1.3
   Glucurone + 2 H2O + NAD -> NADH + 3 H+ + D-Glucarate  (cytosol_0)
   Genes: ENSB:dWraxD6A-wDx8xs

9. D-glucarate hydro-lyase, EC 4.2.1.40
   D-Glucarate -> H2O + 2-Dehydro-3-deoxy-D-glucarate  (cytosol_0)
   Genes: QKJ35364.1

10. D-Glucarate hydro-lyase, EC 4.2.1.40
   D-Glucarate -> H2O + 5-Dehydro-4-deoxy-D-glucarate  (cytosol_0)
   Genes: QKJ35364.1

Subsystem: Ascorbate and aldarate metabolism